Lysine degradation - Chlamydia trachomatis K/SotonK1
KEGG pathway ctrk00310
Organism: Chlamydia trachomatis K/SotonK1 (Prokaryotes > Bacteria > Chlamydiota > Chlamydia)
Derived from the reference map by orthology, which does not show that the pathway is active here.
Class: Metabolism > Amino acid metabolism

[Reactions]
[Dihydrolipoyllysine-residue succinyltransferase] S-glutaryldihydrolipoyllysine => Glutaryl-CoA. Glutaryl-CoA + Enzyme N6-(dihydrolipoyl)lysine <=> CoA + [Dihydrolipoyllysine-residue succinyltransferase] S-glutaryldihydrolipoyllysine (R02571, EC 2.3.1.61). Catalysed by 2-oxoglutarate dehydrogenase E2 component (dihydrolipoamide succinyltransferase): SOTONK1_00419, SOTONK1_00057.
Enzyme N6-(dihydrolipoyl)lysine => Enzyme N6-(lipoyl)lysine. Enzyme N6-(dihydrolipoyl)lysine + NAD+ <=> Enzyme N6-(lipoyl)lysine + NADH + H+ (R07618, EC 1.8.1.4). Catalysed by dihydrolipoyl dehydrogenase: SOTONK1_00590.
